De Novo Triacylglycerol Biosynthesis TG(24:1(15Z)/16:0/18:3(6Z,9Z,12Z)) (PW138807)

Organism: Mus musculus
Category: Metabolic
Propagated by homology from PW024680

Summary:
A triglyceride (TG, triacylglycerol, TAG, or triacylglyceride) is an ester derived from glycerol and three fatty acids. Triglycerides are the main constituents of body fat in humans and other animals, as well as vegetable fat. They are also present in the blood to enable the bidirectional transference of adipose fat and blood glucose from the liver, and are a major component of human skin oils. (Wikipedia) De novo biosynthesis of triglycerides is also known as the phosphatidic acid pathway, and it is mainly associated with the liver and adipose tissue. All membrane-localized enzymes are coloured dark green in the image. First, dihydroxyacetone phosphate (or glycerone phosphate) from glycolysis is used by the cytosolic enzyme glycerol-3-phosphate dehydrogenase [NAD(+)] to synthesize sn-glycerol 3-phosphate. Second, the mitochondrial outer membrane enzyme glycerol-3-phosphate acyltransferase esterifies an acyl-group to the sn-1 position of sn-glycerol 3-phosphate to form 1-acyl-sn-glycerol 3-phosphate (lysophosphatidic acid or LPA). The next three steps are localized to the endoplasmic reticulum membrane. The enzyme 1-acyl-sn-glycerol-3-phosphate acyltransferase converts LPA into phosphatidic acid (1,2-diacyl-sn-glycerol 3-phosphate) by esterifying an acyl-group to the sn-2 position of the glycerol backbone. Next, magnesium-dependent phosphatidate phosphatase catalyzes the conversion of phosphatidic acid into diacylglycerol. Last, the enzyme diacylglycerol O-acyltransferase synthesizes triacylglycerol from diacylglycerol and a fatty acyl-CoA.

Reactions among these elements:
1. PA(24:1(15Z)/16:0) + Water => DG(24:1(15Z)/16:0/0:0) + Phosphate; catalysed by Phosphatidate phosphatase
2. DG(24:1(15Z)/16:0/0:0) + γ-Linolenoyl-CoA => TG(24:1(15Z)/16:0/18:3(6Z,9Z,12Z)) + Coenzyme A; catalysed by Diacylglycerol O-acyltransferase
3. Dihydroxyacetone phosphate + NADH => Glycerol 3-phosphate + NAD; catalysed by Glycerol-3-phosphate dehydrogenase [NAD(+)], cytoplasmic (Gpd1)
4. Nervonoyl-CoA + Glycerol 3-phosphate => Coenzyme A + LysoPA(24:1(15Z)/0:0); catalysed by Glycerol-3-phosphate acyltransferase (Gpam)

Proteins:
Glycerol-3-phosphate dehydrogenase [NAD(+)], cytoplasmic (Gpd1, P13707); Glycerol-3-phosphate dehydrogenase [NAD(+)], cytoplasmic (Gpd1, Q5DTS5); Glycerol-3-phosphate acyltransferase; 1-acyl-sn-glycerol-3-phosphate acyltransferase

Genes in the diagram:
Gpam, Agpat1, Lpin1, Dgat1

Metabolites:
Coenzyme A; DG(24:1(15Z)/16:0/0:0); Dihydroxyacetone phosphate; Glycerol 3-phosphate; Hydrogen Ion; LysoPA(24:1(15Z)/0:0); NAD; NADH; Nervonoyl-CoA; PA(24:1(15Z)/16:0); Phosphate; TG(24:1(15Z)/16:0/18:3(6Z,9Z,12Z)); Water; γ-Linolenoyl-CoA